Organism: Homo sapiens
Category: Metabolic

Description:
A triglyceride (TG, triacylglycerol, TAG, or triacylglyceride) is an ester derived from glycerol and three fatty acids. Triglycerides are the main constituents of body fat in humans and other animals, as well as vegetable fat. They are also present in the blood to enable the bidirectional transference of adipose fat and blood glucose from the liver, and are a major component of human skin oils. (Wikipedia) De novo biosynthesis of triglycerides is also known as the phosphatidic acid pathway, and it is mainly associated with the liver and adipose tissue. All membrane-localized enzymes are coloured dark green in the image. First, dihydroxyacetone phosphate (or glycerone phosphate) from glycolysis is used by the cytosolic enzyme glycerol-3-phosphate dehydrogenase [NAD(+)] to synthesize sn-glycerol 3-phosphate. Second, the mitochondrial outer membrane enzyme glycerol-3-phosphate acyltransferase esterifies an acyl-group to the sn-1 position of sn-glycerol 3-phosphate to form 1-acyl-sn-glycerol 3-phosphate (lysophosphatidic acid or LPA). The next three steps are localized to the endoplasmic reticulum membrane. The enzyme 1-acyl-sn-glycerol-3-phosphate acyltransferase converts LPA into phosphatidic acid (1,2-diacyl-sn-glycerol 3-phosphate) by esterifying an acyl-group to the sn-2 position of the glycerol backbone. Next, magnesium-dependent phosphatidate phosphatase catalyzes the conversion of phosphatidic acid into diacylglycerol. Last, the enzyme diacylglycerol O-acyltransferase synthesizes triacylglycerol from diacylglycerol and a fatty acyl-CoA.

Reactions:
1. NADH + Dihydroxyacetone phosphate + Hydrogen Ion => NAD + Glycerol 3-phosphate; enzyme: Glycerol-3-phosphate dehydrogenase [NAD(+)], cytoplasmic (GPD1)
2. Isodocosanoyl-CoA + Glycerol 3-phosphate => Coenzyme A + LPA(i-22:0/0:0); enzyme: Glycerol-3-phosphate acyltransferase 1, mitochondrial (GPAM)
3. LPA(i-22:0/0:0) + Palmityl-CoA => Coenzyme A + PA(i-22:0/16:0); enzyme: 1-acyl-sn-glycerol-3-phosphate acyltransferase alpha (AGPAT1)
4. Water + PA(i-22:0/16:0) => DG(i-22:0/16:0/0:0) + Phosphate; enzyme: Phosphatidate phosphatase LPIN1 (LPIN1)
5. DG(i-22:0/16:0/0:0) + Docosanoyl-CoA => Coenzyme A + TG(i-22:0/16:0/22:0); enzyme: Diacylglycerol O-acyltransferase 1 (DGAT1)

Linked pathways:
Glycolysis via Dihydroxyacetone phosphate

Proteins:
Glycerol-3-phosphate acyltransferase 1, mitochondrial (GPAM, Q9HCL2); Glycerol-3-phosphate dehydrogenase [NAD(+)], cytoplasmic (GPD1, P21695); 1-acyl-sn-glycerol-3-phosphate acyltransferase alpha (AGPAT1, Q99943); Diacylglycerol O-acyltransferase 1 (DGAT1, O75907); Phosphatidate phosphatase LPIN1 (LPIN1, Q14693)

Metabolites:
Coenzyme A; DG(i-22:0/16:0/0:0); Dihydroxyacetone phosphate; Docosanoyl-CoA; Glycerol 3-phosphate; Hydrogen Ion; Isodocosanoyl-CoA; LPA(i-22:0/0:0); NAD; NADH; PA(i-22:0/16:0); Palmityl-CoA; Phosphate; TG(i-22:0/16:0/22:0); Water

References:
PMID 18238778, PMID 21873652, PMID 16214399, PMID 8944226, PMID 24549054, PMID 7772607, PMID 14702039, PMID 17974005

Pathway: De Novo Triacylglycerol Biosynthesis TG(i-22:0/16:0/22:0) (SMP0041735, PW042639)